Pathway: Glyoxylate and dicarboxylate metabolism - Agrococcus sp. SCSIO52902
KEGG pathway agri00630
Organism: Agrococcus sp. SCSIO52902
Derived from the reference map by orthology, which does not show that the pathway is active here.
Only part of this genome's gene assignments is listed here.
Class: Metabolism > Carbohydrate metabolism

## Reactions
* Glycine => Ammonia. Glycine + Tetrahydrofolate + NAD+ <=> 5,10-Methylenetetrahydrofolate + Ammonia + CO2 + NADH + H+ (R01221, EC 1.4.1.27). Catalysed by glycine cleavage system T protein (aminomethyltransferase): gcvT (MU522_00680).
* Acetate => Acetyl-CoA. ATP + Acetate + CoA <=> AMP + Diphosphate + Acetyl-CoA (R00235, EC 6.2.1.1). Catalysed by acetyl-CoA synthetase: acs (MU522_02275).
* N-Formylderivatives => Formate. 10-Formyltetrahydrofolate + H2O <=> Formate + Tetrahydrofolate (R00944, EC 3.5.1.10). Catalysed by formyltetrahydrofolate deformylase: purU (MU522_07205).
